One subsystem of 568814.3 (emmamglass/PATHGENN), a genome-scale metabolic model of Streptococcus suis BM407: 27 reactions and 43 genes.
The model file names no subsystems; reactions are grouped by the subsystem or pathway that their identifiers have in BiGG, VMH, KEGG or MetaCyc, so a group may be only a fragment of its pathway.
Identifiers like dsd:GD606_04755 are KEGG genes, often of other species, which seem to stand in for this genome's matching genes.

1. 3-PGK, EC 2.7.2.3
   3-Phosphoglycerate + ATP <=> ADP + 1,3-Bisphospho-D-glycerate  (cytosol)
   Genes: dsd:GD606_04755 or ssb:SSUBM407_0149

2. 3-phosphoglyceraldehyde dehydrogenase, EC 1.2.1.12, 1.2.1.59
   NAD + Phosphate + Glyceraldehyde3-phosphate <=> NADH + H+ + 1,3-Bisphospho-D-glycerate  (cytosol)
   Genes: ssb:SSUBM407_0148

3. ATP:alpha-D-glucose 6-phosphotransferase, EC 2.7.1.1, 2.7.1.2
   ALPHA-D-GLUCOSE + ATP <=> 6-O-phosphonato-alpha-D-glucopyranose + ADP + H+  (cytosol)
   Genes: ssb:SSUBM407_1060 or myl:C3E77_01360 or cbe:Cbei_4565 or pand:DRB87_05290 or jas:FJQ89_01375 or sui:SSUJS14_0202 or ssb:SSUBM407_0511

4. RXN-6182, EC 5.3.1.9
   6-O-phosphonato-alpha-D-glucopyranose <=> 6-O-phosphonato-beta-D-fructofuranose  (cytosol)
   Genes: ssb:SSUBM407_1906 or eri:EEI45_01100

5. 6-phosphofructokinase, EC 2.7.1.11
   ATP + 6-O-phosphonato-beta-D-fructofuranose <=> ADP + H+ + 1,6-di-O-phosphonato-beta-D-fructofuranose  (cytosol)
   Genes: ssb:SSUBM407_1320

6. 1,6-Diphosphofructose aldolase, EC 4.1.2.13
   1,6-di-O-phosphonato-beta-D-fructofuranose <=> Glycerone-phosphate + Glyceraldehyde3-phosphate  (cytosol)
   Genes: ssb:SSUBM407_0302

7. Triosephosphate Isomerase, EC 5.3.1.1
   Glyceraldehyde3-phosphate <=> Glycerone-phosphate  (cytosol)
   Genes: ssb:SSUBM407_0539

8. Protein-N(pai)-phosphohistidine:sugar N(pai)-phosphotransferase, EC 2.7.1.69
   Protein N-pros-phosphohistidine + ALPHA-D-GLUCOSE <=> Protein histidine + 6-O-phosphonato-alpha-D-glucopyranose  (cytosol)
   Genes: ssb:SSUBM407_0560

9. Protein-N(pai)-phosphohistidine:sugar N(pai)-phosphotransferase, EC 2.7.1.69
   Ursin + Protein N-pros-phosphohistidine <=> Arbutin-6P + Protein histidine  (cytosol)
   Genes: lax:APT61_04800

10. Arbutin 6-phosphate glucohydrolase, EC 3.2.1.86
   Arbutin-6P + H2O <=> Quinol + beta-D-Glucose 6-phosphate  (cytosol)
   Genes: ssb:SSUBM407_1385 or ssb:SSUBM407_1932 or ssb:SSUBM407_1931 or ssb:SSUBM407_0170

11. Glucokinase, EC 2.7.1.1, 2.7.1.2
   ATP + beta-D-Glucose <=> beta-D-Glucose 6-phosphate + ADP + H+  (cytosol)
   Genes: ssb:SSUBM407_1060 or myl:C3E77_01360 or cbe:Cbei_4565 or pand:DRB87_05290 or jas:FJQ89_01375 or sui:SSUJS14_0202 or ssb:SSUBM407_0511

12. Salicin 6-phosphate glucohydrolase, EC 3.2.1.86
   Salicin-6P + H2O <=> Saligenin + beta-D-Glucose 6-phosphate  (cytosol)
   Genes: ssb:SSUBM407_1385 or ssb:SSUBM407_1932 or ssb:SSUBM407_1931 or ssb:SSUBM407_0170

13. Glucose-6-Phosphate Isomerase, EC 5.1.3.15, 5.3.1.9
   D-glucose-6-phosphate <=> beta-D-Glucose 6-phosphate  (cytosol)
   Genes: ssb:SSUBM407_1906 or eri:EEI45_01100 or splb:SFPGR_17730

14. Glucose-6-Phosphate Isomerase, EC 5.3.1.9
   beta-D-Glucose 6-phosphate <=> D-fructose-6-phosphate  (cytosol)
   Genes: ssb:SSUBM407_1906 or eri:EEI45_01100

15. Protein-N(pai)-phosphohistidine:sugar N(pai)-phosphotransferase, EC 2.7.1.69
   Salicin + Protein N-pros-phosphohistidine <=> Salicin-6P + Protein histidine  (cytosol)
   Genes: lax:APT61_04800

16. ALCOHOL-DEHYDROG-RXN, EC 1.1.1.1, 1.1.1.71
   Ethanol + NAD <=> NADH + H+ + Acetaldehyde  (cytosol)
   Genes: ssb:SSUBM407_0572 or ssb:SSUBM407_0251 or lpl:lp_0082 or ssb:SSUBM407_0252

17. Aldose 1-epimerase, EC 5.1.3.3
   D-Glucose <=> beta-D-Glucose  (cytosol)
   Genes: synp:Syn7502_02178 or dga:DEGR_27730 or ssb:SSUBM407_0395 or ssv:SSU98_0443

18. Phosphoglucomutase, EC 5.4.2.2, 5.4.2.5
   Glucose-1-phosphate <=> D-glucose-6-phosphate  (cytosol)
   Genes: ssb:SSUBM407_1186 or salx:SALLE_v1c03860

19. 2-Phospho-D-glycerate 2,3-phosphomutase, EC 5.4.2.1, 5.4.2.11, 5.4.2.12
   3-Phosphoglycerate <=> 2-Phospho-D-glycerate  (cytosol)
   Genes: ssb:SSUBM407_1527

20. 14-3-2-protein, EC 4.2.1.11
   2-Phospho-D-glycerate <=> H2O + Phosphoenolpyruvate  (cytosol)
   Genes: ssb:SSUBM407_1397

21. ATP:pyruvate 2-O-phosphotransferase, EC 2.7.1.40
   ADP + Phosphoenolpyruvate + H+ <=> ATP + Pyruvate  (cytosol)
   Genes: ssb:SSUBM407_1319

22. pyruvate dehydrogenase E1 component alpha subunit, EC 1.2.4.1, 2.2.1.6, 4.1.1.1
   Pyruvate + TPP + H+ => CO2 + 2-Hydroxyethyl-ThPP  (cytosol)
   Genes: ssb:SSUBM407_1753 or ssb:SSUBM407_1754 or ssb:SSUBM407_1709 or ssb:SSUBM407_1710

23. 2-(alpha-Hydroxyethyl)thiamine diphosphate:lipoamide, EC 1.2.4.1
   Lipoamide + 2-Hydroxyethyl-ThPP <=> TPP + S-Acetyldihydrolipoamide  (cytosol)
   Genes: ssb:SSUBM407_1709 or ssb:SSUBM407_1710

24. DIHYDLIPACETRANS-RXN, EC 2.3.1.12
   Dihydrolipoamide + Acetyl-CoA <=> S-Acetyldihydrolipoamide + CoA  (cytosol)
   Genes: ssb:SSUBM407_1708

25. (S)-Lactate:NAD+ oxidoreductase, EC 1.1.1.27
   L-Lactate + NAD <=> NADH + Pyruvate + H+  (cytosol)
   Genes: ssb:SSUBM407_0854

26. Acetyl-Coa Synthetase, EC 6.2.1.1
   ATP + CoA + Acetate => PPi + AMP + Acetyl-CoA + H+  (cytosol)
   Genes: llm:llmg_0627

27. Enzyme N6-(Dihydrolipoyl)Lysine:Nad+ Oxidoreductase; Dihydrolipoyl Dehydrogenase, EC 1.8.1.4
   Dihydrolipoamide-E + NAD <=> Enzyme N6-(lipoyl)lysine + NADH + H+  (cytosol)
   Genes: ssb:SSUBM407_1707

Genes: dsd:GD606_04755, ssb:SSUBM407_0149, ssb:SSUBM407_1060, myl:C3E77_01360, cbe:Cbei_4565, pand:DRB87_05290, jas:FJQ89_01375, sui:SSUJS14_0202, ssb:SSUBM407_0511, ssb:SSUBM407_0572, ssb:SSUBM407_0251, lpl:lp_0082, ssb:SSUBM407_0252, ssb:SSUBM407_1385, ssb:SSUBM407_1932, ssb:SSUBM407_1931, ssb:SSUBM407_0170, ssb:SSUBM407_1708, synp:Syn7502_02178, dga:DEGR_27730, ssb:SSUBM407_0395, ssv:SSU98_0443, ssb:SSUBM407_1186, salx:SALLE_v1c03860, ssb:SSUBM407_1906, eri:EEI45_01100, splb:SFPGR_17730, ssb:SSUBM407_1753, ssb:SSUBM407_1754, ssb:SSUBM407_1709, ssb:SSUBM407_1710, lax:APT61_04800, ssb:SSUBM407_1527, ssb:SSUBM407_0148, ssb:SSUBM407_1397, ssb:SSUBM407_0539, ssb:SSUBM407_0302, ssb:SSUBM407_1319, llm:llmg_0627, ssb:SSUBM407_1707, ssb:SSUBM407_0560, ssb:SSUBM407_0854, ssb:SSUBM407_1320

Subsystem: Glycolysis / Gluconeogenesis